1308.0 (lanl/friendlyNets): Phenylalanine, tyrosine and tryptophan biosynthesis
Organism: Streptococcus thermophilus
21 reactions and 18 genes.
The model file names no subsystems; reactions are grouped by the subsystem or pathway that their identifiers have in BiGG, VMH, KEGG or MetaCyc, so a group may be only a fragment of its pathway.

1. ATP:shikimate 3-phosphotransferase, EC 2.7.1.71
   Shikimate + ATP → 3-phosphoshikimate + ADP + H+  (cytosol)
   Genes: QYK21917.1

2. Phosphoenolpyruvate:3-phosphoshikimate 5-O-(1-carboxyvinyl)-transferase, EC 2.5.1.19
   Phosphoenolpyruvate + 3-phosphoshikimate ⇌ Phosphate + 5-O--1-Carboxyvinyl-3-phosphoshikimate  (cytosol)
   Genes: QYK21916.1

3. 5-O-(1-Carboxyvinyl)-3-phosphoshikimate phosphate-lyase (chorismate-forming), EC 4.2.3.5
   5-O--1-Carboxyvinyl-3-phosphoshikimate → Phosphate + Chorismate  (cytosol)
   Genes: QYK21912.1

4. Chorismate pyruvate-lyase (amino-accepting), EC 4.1.3.27
   L-Glutamine + Chorismate → Anthranilate + Pyruvate + L-Glutamate + H+  (cytosol)
   Genes: QYK21084.1 and QYK21083.1

5. N-(5-Phospho-D-ribosyl)anthranilate:pyrophosphate phosphoribosyl-transferase, EC 2.4.2.18
   Anthranilate + PRPP → PPi + H+ + N-5-phosphoribosyl-anthranilate  (cytosol)
   Genes: QYK21082.1

6. N-(5-Phospho-beta-D-ribosyl)anthranilate ketol-isomerase, EC 5.3.1.24
   N-5-phosphoribosyl-anthranilate ⇌ 1-(2-carboxyphenylamino)-1-deoxyribulose 5-phosphate  (cytosol)
   Genes: QYK21080.1

7. 1-(2-Carboxyphenylamino)-1-deoxy-D-ribulose-5-phosphate carboxy-lyase(cyclizing), EC 4.1.1.48
   H+ + 1-(2-carboxyphenylamino)-1-deoxyribulose 5-phosphate → H2O + CO2 + Indoleglycerol phosphate  (cytosol)
   Genes: QYK21081.1

8. (1S,2R)-1-C-(indol-3-yl)glycerol 3-phosphate D-glyceraldehyde-3-phosphate-lyase, EC 4.1.2.8, 4.2.1.20
   Indoleglycerol phosphate ⇌ Glyceraldehyde3-phosphate + indol  (cytosol)
   Genes: QYK21079.1 and QYK21078.1

9. L-serine hydro-lyase (adding indole; L-tryptophan-forming), EC 4.2.1.122, 4.2.1.20
   L-Serine + indol → L-Tryptophan + H2O  (cytosol)
   Genes: QYK21079.1 and QYK21078.1

10. Chorismate pyruvatemutase, EC 5.4.99.5
   Chorismate → Prephenate  (cytosol)
   Genes: QYK21918.1 or QYK20763.1

11. Prephenate:NAD+ oxidoreductase(decarboxylating), EC 1.3.1.12
   Prephenate + NAD → p-hydroxyphenylpyruvate + NADH + CO2  (cytosol)
   Genes: QYK21916.1 or QYK21913.1

12. Prephenate:NADP+ oxidoreductase(decarboxylating), EC 1.3.1.13
   NADP + Prephenate → NADPH + CO2 + p-hydroxyphenylpyruvate  (cytosol)
   Genes: QYK21913.1

13. prephenate hydro-lyase (decarboxylating; phenylpyruvate-forming), EC 4.2.1.51, 4.2.1.91
   H+ + Prephenate → Phenylpyruvate + H2O + CO2  (cytosol)
   Genes: QYK21918.1 or QYK20763.1

14. chorismate pyruvate-lyase (amino-accepting; anthranilate-forming), EC 4.1.3.27
   NH3 + Chorismate → H2O + Pyruvate + H+ + Anthranilate  (cytosol)
   Genes: QYK21084.1 and QYK21083.1

15. Shikimate:NADP+ 3-oxidoreductase, EC 1.1.1.25, 1.1.1.282
   NADP + Shikimate ⇌ 3-Dehydroshikimate + NADPH + H+  (cytosol)
   Genes: QYK21910.1

16. shikimate:NAD+ 3-oxidoreductase, EC 1.1.1.-, 1.1.1.282
   NAD + Shikimate ⇌ NADH + H+ + 3-Dehydroshikimate  (cytosol)
   Genes: QYK21910.1

17. L-quinate:NAD+ 3-oxidoreductase, EC 1.1.1.24, 1.1.1.282
   Quinate + NAD ⇌ NADH + H+ + 5-Dehydroquinate  (cytosol)
   Genes: QYK21910.1

18. 3-Dehydroquinate hydro-lyase, EC 4.2.1.10
   5-Dehydroquinate → H2O + 3-Dehydroshikimate  (cytosol)
   Genes: QYK21909.1

19. L-quinate:NADP+ 3-oxidoreductase, EC 1.1.1.282
   NADP + Quinate ⇌ NADPH + H+ + 5-Dehydroquinate  (cytosol)
   Genes: QYK21910.1

20. Phosphoenolpyruvate:D-erythrose-4-phosphate C-(1-carboxyvinyl)transferase (phosphate hydrolysing, 2-carboxy-2-oxoethyl-forming), EC 2.5.1.54, 4.1.2.15
   H2O + Phosphoenolpyruvate + D-Erythrose4-phosphate → Phosphate + DAHP  (cytosol)
   Genes: QYK21176.1 or QYK21177.1

21. 2-Dehydro-3-deoxy-D-arabino-heptonate 7-phosphate phosphate-lyase (cyclyzing), EC 4.2.3.4
   DAHP → 5-Dehydroquinate + Phosphate  (cytosol)
   Genes: QYK21911.1

Genes: QYK21079.1, QYK21078.1, QYK21917.1, QYK21916.1, QYK21913.1, QYK21911.1, QYK21084.1, QYK21083.1, QYK21918.1, QYK20763.1, QYK21910.1, QYK21912.1, QYK21080.1, QYK21082.1, QYK21909.1, QYK21176.1, QYK21177.1, QYK21081.1